Path2Models BMID000000141202: Glycolysis / Gluconeogenesis
Organism: Treponema pallidum subsp. pallidum DAL-1
26 reactions and 13 genes.
The model assigns no subsystems; reactions are grouped by the KEGG pathway of their KEGG reaction, so a group may be only a fragment of its pathway. Arrows are two-way because the pipeline did not curate directions.

1. D-fructose-1,6-bisphosphate D-glyceraldehyde-3-phosphate-lyase (glycerone-phosphate-forming) (MNXR2184_i), EC 4.1.2.13
   D-fructofuranose 1,6-bisphosphate(4-) ⇌ D-glyceraldehyde 3-phosphate + glycerone phosphate  (intracellular)
   Genes: TPADAL_0662

2. D-glyceraldehyde-3-phosphate:NAD+ oxidoreductase (phosphorylating) (MNXR2549_i), EC 1.2.1.12, 1.2.1.13, 1.2.1.59
   H(+) + NADH(2-) + 3-phosphonato-D-glyceroyl phosphate(4-) ⇌ D-glyceraldehyde 3-phosphate + NAD(+) + phosphate  (intracellular)
   Genes: TPADAL_0844

3. D-glyceraldehyde-3-phosphate aldose-ketose-isomerase (MNXR5115_i), EC 5.3.1.1
   glycerone phosphate ⇌ D-glyceraldehyde 3-phosphate  (intracellular)
   Genes: TPADAL_0537

4. D-glyceraldehyde-3-phosphate:NADP+ oxidoreductase (phosphorylating) (MNXR2550_i), EC 1.2.1.13, 1.2.1.59
   H(+) + 3-phosphonato-D-glyceroyl phosphate(4-) + NADPH ⇌ NADP(+) + D-glyceraldehyde 3-phosphate + phosphate  (intracellular)
   Genes: TPADAL_0844

5. ATP:D-fructose-6-phosphate 1-phosphotransferase (MNXR39694_i), EC 2.7.1.11
   H(+) + D-fructofuranose 1,6-bisphosphate(4-) + ADP ⇌ ATP + beta-D-fructofuranose 6-phosphate(2-)  (intracellular)
   Genes: TPADAL_0108

6. alpha-D-Glucose 6-phosphate ketol-isomerase (MNXR35757_i), EC 5.3.1.9
   beta-D-fructofuranose 6-phosphate(2-) ⇌ alpha-D-glucose 6-phosphate(2-)  (intracellular)
   Genes: TPADAL_0475

7. alpha-D-Glucose 1-phosphate 1,6-phosphomutase (MNXR34277_i), EC 5.4.2.10, 5.4.2.2, 5.4.2.5, 5.4.2.6, 5.4.2.8
   alpha-D-glucose 6-phosphate(2-) ⇌ alpha-D-glucose 1-phosphate(2-)  (intracellular)
   Genes: TPADAL_0642

8. alpha-D-Glucose 6-phosphate ketol-isomerase (MNXR6501_i), EC 5.1.3.15, 5.3.1.9
   alpha-D-glucose 6-phosphate(2-) ⇌ beta-D-glucose 6-phosphate(2-)  (intracellular)
   Genes: TPADAL_0475

9. D-glucose-6-phosphate aldose-ketose-isomerase (MNXR31472_i), EC 5.3.1.9
   beta-D-fructofuranose 6-phosphate(2-) ⇌ beta-D-glucose 6-phosphate(2-)  (intracellular)
   Genes: TPADAL_0475

10. ATP:beta-D-glucose 6-phosphotransferase (MNXR5673_i), EC 2.7.1.1, 2.7.1.2
   H(+) + beta-D-glucose 6-phosphate(2-) + ADP ⇌ beta-D-glucose + ATP  (intracellular)
   Genes: TPADAL_0505

11. Polyphosphate:D-glucose 6-phosphotransferase (MNXR14975_i), EC 2.7.1.63
   beta-D-glucose + an oligophosphate ⇌ an oligophosphate + beta-D-glucose 6-phosphate(2-)  (intracellular)
   Genes: TPADAL_0505

12. Polyphosphate:D-glucose 6-phosphotransferase (MNXR14977_i), EC 2.7.1.63
   an oligophosphate + alpha-D-glucose ⇌ an oligophosphate + alpha-D-glucose 6-phosphate(2-)  (intracellular)
   Genes: TPADAL_0505

13. ATP:alpha-D-glucose 6-phosphotransferase (MNXR14890_i), EC 2.7.1.1, 2.7.1.2
   H(+) + alpha-D-glucose 6-phosphate(2-) + ADP ⇌ ATP + alpha-D-glucose  (intracellular)
   Genes: TPADAL_0505

14. alpha-D-Glucose 6-phosphate phosphohydrolase (MNXR14892_i), EC 3.1.3.9
   H2O + alpha-D-glucose 6-phosphate(2-) ⇌ phosphate + alpha-D-glucose  (intracellular)
   Genes: TPADAL_0505

15. ADP:D-glucose 6-phosphotransferase (MNXR18584_i), EC 2.7.1.147
   H(+) + AMP + alpha-D-glucose 6-phosphate(2-) ⇌ ADP + alpha-D-glucose  (intracellular)
   Genes: TPADAL_0505

16. ADP:D-glucose 6-phosphotransferase (MNXR18585_i), EC 2.7.1.147
   H(+) + AMP + beta-D-glucose 6-phosphate(2-) ⇌ beta-D-glucose + ADP  (intracellular)
   Genes: TPADAL_0505

17. D-Fructose-1,6-bisphosphate 1-phosphohydrolase (MNXR39683_i), EC 3.1.3.11
   H2O + D-fructofuranose 1,6-bisphosphate(4-) ⇌ beta-D-fructofuranose 6-phosphate(2-) + phosphate  (intracellular)
   Genes: TPADAL_0108

18. ADP:D-fructose-6-phosphate 1-phosphotransferase (MNXR39702_i), EC 2.7.1.146
   H(+) + AMP + D-fructofuranose 1,6-bisphosphate(4-) ⇌ ADP + beta-D-fructofuranose 6-phosphate(2-)  (intracellular)
   Genes: TPADAL_0108

19. ATP:3-phospho-D-glycerate 1-phosphotransferase (MNXR4189_i), EC 2.7.2.3
   3-phosphonato-D-glyceroyl phosphate(4-) + ADP ⇌ 3-phospho-D-glycerate + ATP  (intracellular)
   Genes: TPADAL_0538

20. 2-Phospho-D-glycerate 2,3-phosphomutase (MNXR4195_i), EC 5.4.2.1, 5.4.2.4
   3-phospho-D-glycerate ⇌ 2-phospho-D-glycerate  (intracellular)
   Genes: TPADAL_0168

21. 2-phospho-D-glycerate hydro-lyase (phosphoenolpyruvate-forming) (MNXR1898_i), EC 4.2.1.11
   H2O + phosphoenolpyruvate ⇌ 2-phospho-D-glycerate  (intracellular)
   Genes: TPADAL_0817

22. GTP:oxaloacetate carboxy-lyase (adding GTP;phosphoenolpyruvate-forming) (MNXR55831_i), EC 4.1.1.32
   H(+) + oxaloacetate + GTP ⇌ CO(2) + GDP(2-) + phosphoenolpyruvate  (intracellular)
   Genes: TPADAL_0122

23. ITP:oxaloacetate carboxy-lyase (adding ITP; phosphoenolpyruvate-forming) (MNXR57656_i), EC 4.1.1.32, 4.1.1.49
   H(+) + CO(2) + phosphoenolpyruvate + IDP ⇌ ITP(3-) + oxaloacetate  (intracellular)
   Genes: TPADAL_0122

24. ATP:oxaloacetate carboxy-lyase (transphosphorylating;phosphoenolpyruvate-forming) (MNXR4383_i), EC 4.1.1.49
   CO(2) + ADP + phosphoenolpyruvate ⇌ ATP + oxaloacetate  (intracellular)
   Genes: TPADAL_0122

25. pyruvate:ferredoxin 2-oxidoreductase (CoA-acetylating) (MNXR56605_i), EC 1.2.7.-, 1.2.7.1
   H(+) + CO(2) + reduced ferredoxin + acetyl-CoA(4-) ⇌ CoA + oxidized ferredoxin + pyruvate  (intracellular)
   Genes: TPADAL_0939

26. ATP:pyruvate 2-O-phosphotransferase (MNXR4545_i), EC 2.7.1.40
   pyruvate + ATP ⇌ H(+) + ADP + phosphoenolpyruvate  (intracellular)
   Genes: TPADAL_1010

Genes: TPADAL_0662, TPADAL_0817, TPADAL_0168, TPADAL_0844, TPADAL_0537, TPADAL_0108, TPADAL_0475, TPADAL_0642, TPADAL_0505, TPADAL_0538, TPADAL_0122, TPADAL_1010, TPADAL_0939